Microcystis_aeruginosa_PCC_7005_net_KBase_model (jackmeersman/ComputationalBiologyResearch): Amino sugar and nucleotide sugar metabolism
Organism: Microcystis aeruginosa PCC 7005
12 reactions and 15 genes.
The model file names no subsystems; reactions are grouped by the subsystem or pathway that their identifiers have in BiGG, VMH, KEGG or MetaCyc, so a group may be only a fragment of its pathway.

- CDPparatose ⇌ CDPtyvelose in the cytosol_0. CDP-3,6-dideoxy-D-glucose 2-epimerase (EC 5.1.3.10), encoded by kb|g.215702.CDS.2604.
- H2O + N-Acetyl-D-glucosamine 6-phosphate ⇌ Acetate + D-Glucosamine phosphate in the cytosol_0. N-Acetyl-D-glucosamine-6-phosphate amidohydrolase (EC 3.5.1.25), encoded by kb|g.215702.CDS.206.
- D-Glucosamine1-phosphate ⇌ D-Glucosamine phosphate in the cytosol_0. D-Glucosamine 1-phosphate 1,6-phosphomutase (EC 5.4.2.10), encoded by kb|g.215702.CDS.4845 or kb|g.215702.CDS.137 or kb|g.215702.CDS.2544 or kb|g.215702.CDS.1396 or kb|g.215702.CDS.3324.
- N-Acetyl-D-glucosamine 6-phosphate ⇌ N-Acetylmannosamine 6-phosphate in the cytosol_0. N-Acetyl-D-glucosamine 6-phosphate 2-epimerase (EC 5.1.3.9), encoded by kb|g.215702.CDS.3647.
- NADP + UDP-MurNAc ⇌ NADPH + H+ + UDP-N-acetylglucosamine enolpyruvate in the cytosol_0. UDP-N-acetylmuramate:NADP+ oxidoreductase (EC 1.1.1.158, 1.3.1.98), encoded by kb|g.215702.CDS.598.
- UDP-N-acetylglucosamine + Phosphoenolpyruvate ⇌ Phosphate + UDP-N-acetylglucosamine enolpyruvate in the cytosol_0. Phosphoenolpyruvate UDP N acetyl D glucosamine 1 carboxyvinyl transferase (EC 2.5.1.7), encoded by kb|g.215702.CDS.3159.
- H2O + Chitobiose → 2 N-Acetyl-D-glucosamine in the cytosol_0. chitobiose N acetylglucosaminohydrolase (EC 3.2.1.52), encoded by kb|g.215702.CDS.3360.
- Acetyl-CoA + D-Glucosamine1-phosphate → CoA + H+ + N-Acetyl-D-glucosamine1-phosphate in the cytosol_0. Acetyl-CoA:D-glucosamine-1-phosphate N-acetyltransferase (EC 2.3.1.157), encoded by (kb|g.215702.CDS.4769) and (kb|g.215702.CDS.4769).
- UTP + N-Acetyl-D-glucosamine1-phosphate ⇌ PPi + UDP-N-acetylglucosamine in the cytosol_0. UTP:N-acetyl-alpha-D-glucosamine-1-phosphate uridylyltransferase (EC 2.7.7.23), encoded by ((kb|g.215702.CDS.4769) and (kb|g.215702.CDS.4769)) or ((kb|g.215702.CDS.3985)).
- H2O + UDP-N-acetylglucosamine → UDP + N-Acetyl-D-mannosamine in the cytosol_0. UDP-N-acetyl-D-glucosamine 2-epimerase (EC 3.2.1.183, 5.1.3.14), encoded by kb|g.215702.CDS.2604.
- UDP-N-acetylglucosamine ⇌ UDP-N-acetyl-D-galactosamine in the cytosol_0. UDP-N-acetyl-D-glucosamine 4-epimerase (EC 5.1.3.2, 5.1.3.7), encoded by kb|g.215702.CDS.881 or kb|g.215702.CDS.2213.
- UDP-N-acetylglucosamine ⇌ UDP-N-acetyl-D-mannosamine in the cytosol_0. UDP-N-acetyl-D-glucosamine 2-epimerase (EC 5.1.3.14), encoded by kb|g.215702.CDS.2604.